One subsystem of Lactobacillus plantarum strain P22 (Tjmoutinho/Lactobacillus), a genome-scale metabolic model of Lactiplantibacillus plantarum: 18 reactions and 5 genes.
The model file names no subsystems; reactions are grouped by the subsystem or pathway that their identifiers have in BiGG, VMH, KEGG or MetaCyc, so a group may be only a fragment of its pathway.

1. Dodecanoyl-[acyl-carrier protein]:malonyl-CoA C-acyltransferase(decarboxylating, oxoacyl- and enoyl-reducing), EC 1.3.1.9, 2.3.1.86
   NADH + 2 H+ + (2E)-Dodecenoyl-[acp] → NAD + Dodecanoyl-ACP  (cytosol)
   Genes: 1590_._325_._peg_._1167

2. dodecanoyl-[acyl-carrier-protein]:malonyl-[acyl-carrier-protein] C-acyltransferase (decarboxylating), EC 2.3.1.179, 2.3.1.180, 2.3.1.41
   Dodecanoyl-ACP + Malonyl-acyl-carrierprotein- → CO2 + 3-oxotetradecanoyl-acp + ACP  (cytosol)
   Genes: (1590_._325_._peg_._1177 or 1590_._325_._peg_._266) and 1590_._325_._peg_._1173

3. [Acyl-carrier-protein] acetyltransferase
   CoA + H+ + hexadecanoyl-acp ⇌ Palmitoyl-CoA + ACP  (cytosol)
   Genes: 1590_._325_._peg_._1175

4. Malonyl-CoA:[acyl-carrier-protein] S-malonyltransferase, EC 2.3.1.39, 2.3.1.85, 2.3.1.86
   H+ + Malonyl-CoA + ACP ⇌ CoA + Malonyl-acyl-carrierprotein-  (cytosol)
   Genes: 1590_._325_._peg_._1175

5. butyryl-[acyl-carrier protein]:malonyl-[acyl-carrier-protein] C-acyltransferase (decarboxylating), EC 2.3.1.179, 2.3.1.180, 2.3.1.41
   Butyryl-ACP + Malonyl-acyl-carrierprotein- → CO2 + 3-Oxohexanoyl-[acp] + ACP  (cytosol)
   Genes: (1590_._325_._peg_._1177 or 1590_._325_._peg_._266) and 1590_._325_._peg_._1173

6. acetyl-CoA:[acyl-carrier-protein] S-acetyltransferase, EC 2.3.1.179, 2.3.1.180, 2.3.1.38
   Acetyl-CoA + ACP ⇌ CoA + Acetyl-ACP  (cytosol)
   Genes: (1590_._325_._peg_._1177 or 1590_._325_._peg_._266) and 1590_._325_._peg_._1173

7. Acyl-[acyl-carrier-protein]:malonyl-[acyl-carrier-protein] C-acyltransferase (decarboxylating), EC 2.3.1.179, 2.3.1.180, 2.3.1.41
   Malonyl-acyl-carrierprotein- + Acetyl-ACP → CO2 + Acetoacetyl-ACP + ACP  (cytosol)
   Genes: (1590_._325_._peg_._1177 or 1590_._325_._peg_._266) and 1590_._325_._peg_._1173

8. hexanoyl-[acyl-carrier protein]:malonyl-[acyl-carrier-protein] C-acyltransferase (decarboxylating), EC 2.3.1.179, 2.3.1.180, 2.3.1.41
   H+ + Hexanoyl-ACP + Malonyl-acyl-carrierprotein- → CO2 + 3-oxooctanoyl-acp + ACP  (cytosol)
   Genes: (1590_._325_._peg_._1177 or 1590_._325_._peg_._266) and 1590_._325_._peg_._1173

9. Decanoyl-[acyl-carrier protein]:malonyl-[acyl-carrier-protein] C-acyltransferase (decarboxylating), EC 2.3.1.179, 2.3.1.180, 2.3.1.41
   Decanoyl-ACP + Malonyl-acyl-carrierprotein- → CO2 + 3-oxododecanoyl-acp + ACP  (cytosol)
   Genes: (1590_._325_._peg_._1177 or 1590_._325_._peg_._266) and 1590_._325_._peg_._1173

10. Tetradecanoyl-[acyl-carrier protein]:malonyl-[acyl-carrier-protein] C-acyltransferase (decarboxylating), EC 2.3.1.179, 2.3.1.180, 2.3.1.41
   Myristoyl-ACP + Malonyl-acyl-carrierprotein- → CO2 + 3-oxohexadecanoyl-acp + ACP  (cytosol)
   Genes: (1590_._325_._peg_._1177 or 1590_._325_._peg_._266) and 1590_._325_._peg_._1173

11. Octanoyl-[acyl-carrier protein]:malonyl-[acyl-carrier-protein] C-acyltransferase (decarboxylating), EC 2.3.1.179, 2.3.1.180, 2.3.1.41
   Octanoyl-ACP + Malonyl-acyl-carrierprotein- → CO2 + 3-oxodecanoyl-acp + ACP  (cytosol)
   Genes: (1590_._325_._peg_._1177 or 1590_._325_._peg_._266) and 1590_._325_._peg_._1173

12. Decanoyl-[acyl-carrier protein]:malonyl-CoA C-acyltransferase(decarboxylating, oxoacyl- and enoyl-reducing), EC 1.3.1.9, 2.3.1.86
   NADH + 2 H+ + (2E)-Decenoyl-[acp] → NAD + Decanoyl-ACP  (cytosol)
   Genes: 1590_._325_._peg_._1167

13. Butyryl-[acyl-carrier protein]:malonyl-CoA C-acyltransferase(decarboxylating, oxoacyl- and enoyl-reducing), EC 1.3.1.9, 2.3.1.86
   NADH + 2 H+ + But-2-enoyl-[acyl-carrier protein] → NAD + Butyryl-ACP  (cytosol)
   Genes: 1590_._325_._peg_._1167

14. rxn07579, EC 1.3.1.-, 1.3.1.9
   NADH + H+ + (2E)-Octadecenoyl-[acp] ⇌ NAD + Stearoyl-[acyl-carrier protein]  (cytosol)
   Genes: 1590_._325_._peg_._1167

15. Octanoyl-[acyl-carrier protein]:malonyl-CoA C-acyltransferase(decarboxylating, oxoacyl- and enoyl-reducing), EC 1.3.1.9, 2.3.1.86
   NADH + H+ + (2E)-Octenoyl-[acp] → NAD + Octanoyl-ACP  (cytosol)
   Genes: 1590_._325_._peg_._1167

16. Hexadecanoyl-[acyl-carrier protein]:malonyl-CoA C-acyltransferase(decarboxylating, oxoacyl- and enoyl-reducing), EC 1.3.1.9, 2.3.1.86
   NADH + H+ + (2E)-Hexadecenoyl-[acp] → NAD + hexadecanoyl-acp  (cytosol)
   Genes: 1590_._325_._peg_._1167

17. Tetradecanoyl-[acyl-carrier protein]:malonyl-CoA C-acyltransferase(decarboxylating, oxoacyl- and enoyl-reducing), EC 1.3.1.9, 2.3.1.86
   NADH + 2 H+ + (2E)-Tetradecenoyl-[acp] → NAD + Myristoyl-ACP  (cytosol)
   Genes: 1590_._325_._peg_._1167

18. Hexanoyl-[acyl-carrier protein]:malonyl-CoA C-acyltransferase(decarboxylating, oxoacyl- and enoyl-reducing), EC 1.3.1.9, 2.3.1.86
   NADH + H+ + (2E)-Hexenoyl-[acp] → NAD + Hexanoyl-ACP  (cytosol)
   Genes: 1590_._325_._peg_._1167

Genes: 1590_._325_._peg_._1177, 1590_._325_._peg_._266, 1590_._325_._peg_._1173, 1590_._325_._peg_._1167, 1590_._325_._peg_._1175

Subsystem: Fatty acid biosynthesis